One subsystem of Path2Models BMID000000142346, a genome-scale metabolic model of Alteromonas macleodii ATCC 27126: 15 reactions and 12 genes.
The model assigns no subsystems; reactions are grouped by the KEGG pathway of their KEGG reaction, so a group may be only a fragment of its pathway. Arrows are two-way because the pipeline did not curate directions.

- H(+) + AMP + Holo-[carboxylase] <-> biotinyl-5'-AMP + Apo-[carboxylase] in the intracellular. Biotinyl-5'-AMP:apo-[carboxylase] ligase (AMP-forming) (EC 6.3.4.10, 6.3.4.11, 6.3.4.15, 6.3.4.9), encoded by MASE_16480. KEGG R05145.
- H(+) + ATP + biotin <-> diphosphate(3-) + biotinyl-5'-AMP in the intracellular. biotin:CoA ligase (AMP-forming) (EC 6.2.1.11, 6.3.4.10, 6.3.4.11, 6.3.4.15, 6.3.4.9), encoded by MASE_16480. KEGG R01074.
- 3 H(+) + dethiobiotin(1-) + ADP + phosphate <-> 7,8-diaminononanoate cation + CO(2) + ATP in the intracellular. 7,8-Diaminononanoate:carbon-dioxide cyclo-ligase (EC 6.3.3.3), encoded by MASE_06290. KEGG R03182.
- H(+) + L-alanine zwitterion + pimeloyl-CoA(5-) <-> 8-amino-7-oxononanoic acid zwitterion + CoA + CO(2) in the intracellular. 6-Carboxyhexanoyl-CoA:L-alanine C-carboxyhexanoyltransferase (decarboxylating) (EC 2.3.1.47), encoded by MASE_06280. KEGG R03210.
- 8-amino-7-oxononanoic acid zwitterion + S-adenosyl-L-methionine <-> 7,8-diaminononanoate cation + S-adenosyl-4-methylthio-2-oxobutanoate in the intracellular. S-Adenosyl-L-methionine:8-amino-7-oxononanoate aminotransferase (EC 2.6.1.62), encoded by MASE_06270. KEGG R03231.
- 8-amino-7-oxononanoic acid zwitterion + CO(2) + holo-[acyl-carrier protein] <-> Pimelyl-[acyl-carrier protein] + L-alanine zwitterion in the intracellular. RXN-11484.c (EC 2.3.1.47), encoded by MASE_06280. KEGG R10124.
- Pimelyl-[acyl-carrier protein] + methanol <-> Pimelyl-[acyl-carrier protein] methyl ester + H2O in the intracellular. pimelyl-[acyl-carrier protein] methyl ester hydrolase (EC 3.1.1.85), encoded by MASE_19245. KEGG R09725.
- CO(2) + holo-[acyl-carrier protein] + 3-Ketopimeloyl-[acp] methyl ester <-> carboxyacetyl-[acyl-carrier protein] + Glutaryl-[acp] methyl ester in the intracellular. glutaryl-[acp]-methyl-ester:malonyl-[acyl-carrier protein] C-acyltransferase (decarboxylating) (EC 2.3.1.179, 2.3.1.41), encoded by MASE_11715 or MASE_07920. KEGG R10119.
- H(+) + S-adenosyl-L-homocysteine + Malonyl-[acp] methyl ester <-> S-adenosyl-L-methionine + carboxyacetyl-[acyl-carrier protein] in the intracellular. S-adenosyl-L-methionine:malonyl-CoA O-methyltransferase (EC 2.1.1.197), encoded by MASE_06285. KEGG R09543.
- 2 H(+) + dethiobiotin(1-) + 2 S-adenosyl-L-methionine + 2 e(-) + a sulfur acceptor <-> biotin + 2 5'-deoxyadenosine + 2 L-methionine zwitterion in the intracellular. dethiobiotin:sulfur sulfurtransferase (EC 2.8.1.6), encoded by MASE_06275. KEGG R01078.
- CO(2) + holo-[acyl-carrier protein] + 3-Ketoglutaryl-[acp] methyl ester <-> carboxyacetyl-[acyl-carrier protein] + Malonyl-[acp] methyl ester in the intracellular. malonyl-[acyl-carrier protein]-methyl-ester:malonyl-[acyl-carrier protein] C-acyltransferase (EC 2.3.1.179, 2.3.1.41), encoded by MASE_11715 or MASE_07920. KEGG R10115.
- H(+) + NADPH + 3-Ketoglutaryl-[acp] methyl ester <-> NADP(+) + 3-Hydroxyglutaryl-[acp] methyl ester in the intracellular. 3-hydroxyglutaryl-[acp]-methyl-ester:NADP+ oxidoreductase (EC 1.1.1.100), encoded by MASE_05615 or MASE_07910. KEGG R10116.
- H2O + Enoylglutaryl-[acp] methyl ester <-> 3-Hydroxyglutaryl-[acp] methyl ester in the intracellular. 3-hydroxyglutaryl-[acp]-methyl-ester hydro-lyase (EC 4.2.1.59), encoded by MASE_04490. KEGG R10117.
- H(+) + NADPH + 3-Ketopimeloyl-[acp] methyl ester <-> NADP(+) + 3-Hydroxypimeloyl-[acp] methyl ester in the intracellular. 3-hydroxypimeloyl-[acp]-methyl-ester:NADP+ oxidoreductase (EC 1.1.1.100), encoded by MASE_05615 or MASE_07910. KEGG R10120.
- H2O + Enoylpimeloyl-[acp] methyl ester <-> 3-Hydroxypimeloyl-[acp] methyl ester in the intracellular. 3-hydroxypimeloyl-[acp]-methyl-ester hydro-lyase (EC 4.2.1.59), encoded by MASE_04490. KEGG R10121.

Genes: MASE_16480, MASE_06275, MASE_06290, MASE_06270, MASE_06280, MASE_19245, MASE_06285, MASE_05615, MASE_07910, MASE_04490, MASE_11715, MASE_07920

Subsystem: Biotin metabolism